# Bacterial invasion of epithelial cells - Pandoraea pnomenusa 3kgm
KEGG pathway ppk05100
Organism: Pandoraea pnomenusa 3kgm (Prokaryotes > Bacteria > Betaproteobacteria > Pandoraea)
Genes are placed on KEGG's reference pathway by orthology. The organism may not use every step.
Class: Human Diseases > Infectious disease: bacterial

[Genes]
  U875_22760: hypothetical protein [K13287]
  U875_22765: hypothetical protein [K13286]
  U875_22770: hypothetical protein [K13285]
  U875_18870: hypothetical protein [K13085; EC 3.1.3.78]
